One subsystem of Path2Models BMID000000141208, a genome-scale metabolic model of Salmonella heidelberg (strain SL476): 56 reactions and 86 genes.
The model assigns no subsystems; reactions are grouped by the KEGG pathway of their KEGG reaction, so a group may be only a fragment of its pathway. Arrows are two-way because the pipeline did not curate directions.

reaction | equation | compartment | EC | gene rule | PMID
L-Glutamate:ammonia ligase (ADP-forming) | H(+) + L-glutamine zwitterion + ADP + phosphate ⇌ NH4(+) + ATP + L-glutamate | intracellular | 6.3.1.2 | SeHA_C4335 or SeHA_C1697 or MetaCyc_GH9O_4960_MONOMER | -
L-glutamate:NAD+ oxidoreductase (deaminating) | H2O + NAD(+) + L-glutamate ⇌ H(+) + NADH(2-) + NH4(+) + 2-oxoglutarate | intracellular | 1.4.1.2, 1.4.1.3, 1.4.1.4 | SeHA_C1992 or SeHA_C1426 or SeHA_C1096 or SeHA_C3629 or MetaCyc_GH9O_2041_MONOMER | -
L-Glutamate:NADP+ oxidoreductase (deaminating) | H2O + NADP(+) + L-glutamate ⇌ H(+) + NH4(+) + 2-oxoglutarate + NADPH | intracellular | 1.4.1.13, 1.4.1.2, 1.4.1.3, 1.4.1.4 | SeHA_C1992 or SeHA_C1426 or SeHA_C1096 or SeHA_C3629 or MetaCyc_GH9O_2041_MONOMER or MetaCyc_GH9O_4143_MONOMER or MetaCyc_GH9O_4144_MONOMER | -
N2-Acetyl-L-ornithine:2-oxoglutarate aminotransferase | 2-oxoglutarate + N(2)-acetyl-L-ornithine zwitterion ⇌ 2-acetamido-5-oxopentanoate + L-glutamate | intracellular | 2.6.1.11 | SeHA_C3773 or MetaCyc_GH9O_2037_MONOMER or MetaCyc_GH9O_4303_MONOMER | -
N-acetyl-L-glutamate-5-semialdehyde:NADP+ 5-oxidoreductase (phosphrylating) | H(+) + N-acetyl-L-gamma-glutamyl phosphate(3-) + NADPH ⇌ 2-acetamido-5-oxopentanoate + NADP(+) + phosphate | intracellular | 1.2.1.38 | SeHA_C4449 or MetaCyc_GH9O_5096_MONOMER | -
(S)-1-pyrroline-5-carboxylate:NADP+ oxidoreductase | 2 H2O + (S)-1-pyrroline-5-carboxylate + NADP(+) ⇌ H(+) + NADPH + L-glutamate | intracellular | 1.5.1.12 | SeHA_C1233 or MetaCyc_GH9O_2420_MONOMER | -
L-Glutamine amidohydrolase | H2O + L-glutamine zwitterion ⇌ NH4(+) + L-glutamate | intracellular | 1.4.1.13, 1.4.7.1, 3.5.1.2, 3.5.1.38, 4.3.3.6, 6.3.5.4, 6.3.5.5 | SeHA_C1697 or SeHA_C4335 or MetaCyc_GH9O_81_MONOMER or MetaCyc_GH9O_82_MONOMER or MetaCyc_GH9O_1776_MONOMER or MetaCyc_GH9O_2859_MONOMER or MetaCyc_GH9O_4143_MONOMER or MetaCyc_GH9O_4144_MONOMER or MetaCyc_GH9O_4811_MONOMER | -
(S)-1-pyrroline-5-carboxylate:NAD+ oxidoreductase | 2 H2O + (S)-1-pyrroline-5-carboxylate + NAD(+) ⇌ H(+) + NADH(2-) + L-glutamate | intracellular | 1.5.1.-, 1.5.1.12 | SeHA_C1233 | -
acetyl-CoA:L-glutamate N-acetyltransferase | H(+) + CoA + N-acetyl-L-glutamate(2-) ⇌ acetyl-CoA(4-) + L-glutamate | intracellular | 2.1.4.1, 2.3.1.1 | SeHA_C3204 or MetaCyc_GH9O_3714_MONOMER | -
acetyl-CoA:putrescine N-acetyltransferase | H(+) + N-acetylputrescinium + CoA ⇌ putrescine + acetyl-CoA(4-) | intracellular | 2.3.1.57 | SeHA_C1672 or MetaCyc_GH9O_1806_MONOMER | -
S-adenosylmethioninamine:putrescine 3-aminopropyltransferase | H(+) + spermidine(3+) + 5'-S-methyl-5'-thioadenosine ⇌ putrescine + S-adenosylmethioninaminium | intracellular | 2.5.1.16 | SeHA_C0190 or MetaCyc_GH9O_204_MONOMER | -
S-adenosyl-L-methionine carboxy-lyase [(5-deoxy-5-adenosyl)(3-aminopropyl)methylsulfonium-forming] | H(+) + S-adenosyl-L-methionine ⇌ CO(2) + S-adenosylmethioninaminium | intracellular | 4.1.1.50 | SeHA_C0189 or MetaCyc_GH9O_203_MONOMER | -
S-adenosylmethioninamine:spermidine 3-aminopropyltransferase | H(+) + 5'-S-methyl-5'-thioadenosine + spermine(4+) ⇌ spermidine(3+) + S-adenosylmethioninaminium | intracellular | 2.5.1.16, 2.5.1.22 | SeHA_C0190 | -
ATP:carbamate phosphotransferase | 2 H(+) + carbamoyl phosphate(2-) + ADP ⇌ CO(2) + NH4(+) + ATP | intracellular | 2.7.2.2 | SeHA_C0640 or SeHA_C4868 or MetaCyc_GH9O_3025_MONOMER or MetaCyc_GH9O_5610_MONOMER | -
L-arginine carboxy-lyase (agmatine-forming) | H(+) + L-argininium(1+) ⇌ CO(2) + agmatinium(2+) | intracellular | 4.1.1.19 | SeHA_C3325 or SeHA_C4642 or MetaCyc_GH9O_3840_MONOMER | -
Agmatine amidinohydrolase | H2O + agmatinium(2+) ⇌ urea + putrescine | intracellular | 3.5.3.11 | SeHA_C3316 or MetaCyc_GH9O_3828_MONOMER | -
L-ornithine carboxy-lyase (putrescine-forming) | H(+) + L-ornithinium(1+) ⇌ putrescine + CO(2) | intracellular | 4.1.1.17 | SeHA_C0822 or SeHA_C3355 or MetaCyc_GH9O_2833_MONOMER or MetaCyc_GH9O_3872_MONOMER | -
N2-succinyl-L-arginine iminohydrolase (decarboxylating) | 2 H(+) + N(2)-(3-carboxylatopropionyl)-L-arginine(1-) + 2 H2O ⇌ N(2)-succinyl-L-ornithinate(1-) + CO(2) + 2 NH4(+) | intracellular | 2.6.1.69, 3.5.3.23 | SeHA_C1433 or MetaCyc_GH9O_2034_MONOMER | -
Carbon-dioxide:ammonia ligase (ADP-forming,carbamate-phosphorylating) | 3 H(+) + carbamoyl phosphate(2-) + 2 ADP + phosphate ⇌ CO(2) + NH4(+) + H2O + 2 ATP | intracellular | 6.3.4.16 | SeHA_C0640 or SeHA_C4868 or MetaCyc_GH9O_81_MONOMER or MetaCyc_GH9O_82_MONOMER | -
L-Arginine:oxygen 2-oxidoreductase (decarboxylating) | dioxygen + L-argininium(1+) ⇌ CO(2) + H2O + 4-guanidiniumylbutanamide(1+) | intracellular | 1.13.12.1 | MetaCyc_GH9O_3840_MONOMER | -
R07415 | gamma-L-glutamylputrescinium(1+) + H2O + dioxygen ⇌ gamma-glutamyl-gamma-aminobutyraldehyde + NH4(+) + hydrogen peroxide | intracellular | 1.4.3.- | SeHA_C3371 | -
L-Arginine iminohydrolase | H2O + L-argininium(1+) ⇌ NH4(+) + L-citrulline zwitterion | intracellular | 3.5.3.15, 3.5.3.6 | SeHA_C4869 or MetaCyc_GH9O_5611_MONOMER | -
L-Citrulline:L-aspartate ligase (AMP-forming) | H(+) + diphosphate(3-) + AMP + (N(omega)-L-arginino)succinate(1-) ⇌ L-citrulline zwitterion + ATP + L-aspartate(1-) | intracellular | 6.3.4.5 | SeHA_C3585 or MetaCyc_GH9O_4092_MONOMER | -
Carbamoyl-phosphate:L-ornithine carbamoyltransferase | H(+) + L-citrulline zwitterion + phosphate ⇌ L-ornithinium(1+) + carbamoyl phosphate(2-) | intracellular | 2.1.3.3 | SeHA_C4867 or SeHA_C4872 or MetaCyc_GH9O_5608_MONOMER or MetaCyc_GH9O_5615_MONOMER | -
N2-Acetyl-L-ornithine amidohydrolase | H2O + N(2)-acetyl-L-ornithine zwitterion ⇌ L-ornithinium(1+) + acetate | intracellular | 3.5.1.14, 3.5.1.16 | SeHA_C4448 or MetaCyc_GH9O_5095_MONOMER | -
N2-Acetyl-L-ornithine:L-glutamate N-acetyltransferase | L-ornithinium(1+) + N-acetyl-L-glutamate(2-) ⇌ N(2)-acetyl-L-ornithine zwitterion + L-glutamate | intracellular | 2.3.1.35 | SeHA_C4448 or MetaCyc_GH9O_3714_MONOMER | -
L-erythro-4-hydroxyglutamate:2-oxoglutarate aminotransferase | 2-oxoglutarate + 4-hydroxy-L-glutamate(1-) ⇌ L-glutamate + D-4-hydroxy-2-oxoglutarate | intracellular | 2.6.1.1, 2.6.1.23 | SeHA_C1096 | -
D-4-Hydroxy-2-oxoglutarate glyoxylate-lyase | pyruvate + glyoxylate ⇌ D-4-hydroxy-2-oxoglutarate | intracellular | 4.1.1.3, 4.1.2.14, 4.1.3.16 | SeHA_C0058 or SeHA_C0059 or SeHA_C0060 or SeHA_C0893 or SeHA_C0895 or SeHA_C3649 or SeHA_C3650 or SeHA_C3651 or SeHA_C2098 | -
D-Aspartate:2-oxoglutarate aminotransferase | 4-hydroxy-L-glutamate(1-) + oxaloacetate ⇌ D-4-hydroxy-2-oxoglutarate + D-aspartate(1-) | intracellular | 2.6.1.21 | SeHA_C1096 | -
N2-succinyl-L-ornithine:2-oxoglutarate 5-aminotransferase | N(2)-succinyl-L-ornithinate(1-) + 2-oxoglutarate ⇌ N-succinyl-L-glutamic 5-semialdehyde(2-) + L-glutamate | intracellular | 2.6.1.81 | SeHA_C1430 or MetaCyc_GH9O_2037_MONOMER | -
N-succinyl-L-glutamate amidohydrolase | succinate(2-) + L-glutamate ⇌ N-(3-carboxylatopropanoyl)-L-glutamate(3-) + H2O | intracellular | 3.5.1.96 | SeHA_C1434 or MetaCyc_GH9O_2033_MONOMER | -
N-succinyl-L-glutamate 5-semialdehyde:NAD+ oxidoreductase | 2 H(+) + NADH(2-) + N-(3-carboxylatopropanoyl)-L-glutamate(3-) ⇌ N-succinyl-L-glutamic 5-semialdehyde(2-) + H2O + NAD(+) | intracellular | 1.2.1.71 | SeHA_C1432 or MetaCyc_GH9O_2035_MONOMER | -
L-Proline:NAD+ 5-oxidoreductase | H(+) + H(+) + NADH(2-) + (S)-1-pyrroline-5-carboxylate ⇌ L-proline + NAD(+) | intracellular | 1.5.1.2, 1.5.99.8 | SeHA_C0483 or SeHA_C1233 | -
trans-4-Hydroxy-L-proline:NAD+ 5-oxidoreductase | H(+) + H(+) + NADH(2-) + 1-pyrroline-3-hydroxy-5-carboxylate ⇌ NAD(+) + trans-4-hydroxy-L-proline zwitterion | intracellular | 1.5.1.12, 1.5.1.2 | SeHA_C0483 | -
trans-4-Hydroxy-L-proline:NADP+ 5-oxidoreductase | H(+) + H(+) + NADPH + 1-pyrroline-3-hydroxy-5-carboxylate ⇌ NADP(+) + trans-4-hydroxy-L-proline zwitterion | intracellular | 1.5.1.12, 1.5.1.2 | SeHA_C0483 | -
trans-4-Hydroxy-L-proline:(acceptor) oxidoreductase | H(+) + FADH2 + 1-pyrroline-3-hydroxy-5-carboxylate ⇌ trans-4-hydroxy-L-proline zwitterion + FAD | intracellular | 1.5.-.-, 1.5.1.12, 1.5.99.8 | SeHA_C0483 | -
L-Proline:NADP+ 5-oxidoreductase | 2 H(+) + (S)-1-pyrroline-5-carboxylate + NADPH ⇌ L-proline + NADP(+) | intracellular | 1.5.1.2 | SeHA_C0483 or SeHA_C1233 or MetaCyc_GH9O_3197_MONOMER | -
L-1-Pyrroline-3-hydroxy-5-carboxylate:NADP+ oxidoreductase | 2 H2O + NADP(+) + 1-pyrroline-3-hydroxy-5-carboxylate ⇌ H(+) + 4-hydroxy-L-glutamate(1-) + NADPH | intracellular | 1.5.1.12 | SeHA_C1233 | -
L-1-Pyrroline-3-hydroxy-5-carboxylate:NAD+ oxidoreductase | 2 H2O + NAD(+) + 1-pyrroline-3-hydroxy-5-carboxylate ⇌ H(+) + NADH(2-) + 4-hydroxy-L-glutamate(1-) | intracellular | 1.5.1.-, 1.5.1.12 | SeHA_C1233 or MetaCyc_GH9O_2420_MONOMER | -
L-erythro-4-Hydroxyglutamate:NAD+ oxidoreductase | H2O + L-4-hydroxyglutamate semialdehyde + NAD(+) ⇌ 2 H(+) + NADH(2-) + 4-hydroxy-L-glutamate(1-) | intracellular | 1.5.1.12, 1.5.99.8 | SeHA_C1233 | -
L-Glutamate 5-semialdehyde:NAD+ oxidoreductase | H2O + L-glutamic 5-semialdehyde zwitterion + NAD(+) ⇌ 2 H(+) + NADH(2-) + L-glutamate | intracellular | 1.5.1.12 | SeHA_C1233 | -
ATP:L-glutamate 5-phosphotransferase | ATP + L-glutamate ⇌ L-gamma-glutamyl phosphate(2-) + ADP | intracellular | 2.7.2.11 | SeHA_C0363 or MetaCyc_GH9O_3272_MONOMER | -
L-glutamate-5-semialdehyde:NADP+ 5-oxidoreductase (phosphorylating) | H(+) + L-gamma-glutamyl phosphate(2-) + NADPH ⇌ L-glutamic 5-semialdehyde zwitterion + NADP(+) + phosphate | intracellular | 1.2.1.41 | SeHA_C0364 or MetaCyc_GH9O_3271_MONOMER | -
R03314 | H(+) + H2O + (S)-1-pyrroline-5-carboxylate ⇌ L-glutamic 5-semialdehyde zwitterion | intracellular | - | - | -
L-Ornithine:2-oxo-acid aminotransferase | L-ornithinium(1+) + 2-oxoglutarate ⇌ L-glutamic 5-semialdehyde zwitterion + L-glutamate | intracellular | 2.6.1.13 | - | -
putrescine:2-oxoglutarate aminotransferase | putrescine + 2-oxoglutarate ⇌ 4-ammoniobutanal + L-glutamate | intracellular | 2.6.1.29, 2.6.1.82 | SeHA_C3513 or MetaCyc_GH9O_4006_MONOMER | -
4-aminobutanal:NAD+ 1-oxidoreductase | H2O + 4-ammoniobutanal + NAD(+) ⇌ 2 H(+) + NADH(2-) + 4-aminobutanoate | intracellular | 1.2.1.-, 1.2.1.19, 1.2.1.3 | SeHA_C1777 or MetaCyc_GH9O_1685_MONOMER | -
L-Arginine,NADPH:oxygen oxidoreductase (nitric-oxide-forming) | 4 H2O + 2 L-citrulline zwitterion + 2 nitric oxide + 3 NADP(+) ⇌ H(+) + 4 dioxygen + 3 NADPH + 2 L-argininium(1+) | intracellular | 1.14.13.165, 1.14.13.39 | SeHA_C4869 | -
2-(Nomega-L-arginino)succinate arginine-lyase (fumarate-forming) | L-argininium(1+) + fumarate(2-) ⇌ (N(omega)-L-arginino)succinate(1-) | intracellular | 4.3.2.1 | SeHA_C4451 or MetaCyc_GH9O_5098_MONOMER | -
succinyl-CoA:L-arginine N2-succinyltransferase | H(+) + CoA + N(2)-(3-carboxylatopropionyl)-L-arginine(1-) ⇌ L-argininium(1+) + succinyl-CoA(5-) | intracellular | 2.3.1.109 | SeHA_C1431 | -
L-Arginine amidinohydrolase | H2O + L-argininium(1+) ⇌ L-ornithinium(1+) + urea | intracellular | 3.5.3.1 | - | -
L-proline:(acceptor) oxidoreductase | H(+) + AH2 + (S)-1-pyrroline-5-carboxylate ⇌ L-proline + an oxidized electron acceptor | intracellular | 1.5.99.8 | SeHA_C1233 or SeHA_C0483 or MetaCyc_GH9O_2420_MONOMER | -
N-acetyl-L-citrulline amidohydrolase | H2O + N-acetyl-L-citrullinate ⇌ L-citrulline zwitterion + acetate | intracellular | 3.5.1.16, 3.5.1.- | SeHA_C4448 or MetaCyc_GH9O_5095_MONOMER | -
N-Acetylputrescine acetylhydrolase | putrescine + acetate ⇌ N-acetylputrescinium + H2O | intracellular | 3.5.1.62 | SeHA_C1672 | -
Creatinine iminohydrolase | H(+) + creatinine + H2O ⇌ NH4(+) + N-methylhydantoin | intracellular | 3.5.4.1, 3.5.4.21 | SeHA_C3632 | -
ATP:N-acetyl-L-glutamate 5-phosphotransferase | ATP + N-acetyl-L-glutamate(2-) ⇌ N-acetyl-L-gamma-glutamyl phosphate(3-) + ADP | intracellular | 2.7.2.8 | SeHA_C4450 or MetaCyc_GH9O_5097_MONOMER | -

Genes: SeHA_C0640, SeHA_C4868, MetaCyc_GH9O_3025_MONOMER, MetaCyc_GH9O_5610_MONOMER, SeHA_C3585, MetaCyc_GH9O_4092_MONOMER, SeHA_C4451, MetaCyc_GH9O_5098_MONOMER, SeHA_C1992, SeHA_C1426, SeHA_C1096, SeHA_C3629, MetaCyc_GH9O_2041_MONOMER, MetaCyc_GH9O_4143_MONOMER, MetaCyc_GH9O_4144_MONOMER, SeHA_C4335, SeHA_C1697, MetaCyc_GH9O_4960_MONOMER, MetaCyc_GH9O_81_MONOMER, MetaCyc_GH9O_82_MONOMER, MetaCyc_GH9O_1776_MONOMER, MetaCyc_GH9O_2859_MONOMER, MetaCyc_GH9O_4811_MONOMER, SeHA_C1233, MetaCyc_GH9O_2420_MONOMER, SeHA_C0190, MetaCyc_GH9O_204_MONOMER, SeHA_C0189, MetaCyc_GH9O_203_MONOMER, SeHA_C4867, SeHA_C4872, MetaCyc_GH9O_5608_MONOMER, MetaCyc_GH9O_5615_MONOMER, SeHA_C3204, MetaCyc_GH9O_3714_MONOMER, SeHA_C4450, MetaCyc_GH9O_5097_MONOMER, SeHA_C4449, MetaCyc_GH9O_5096_MONOMER, SeHA_C3773, MetaCyc_GH9O_2037_MONOMER, MetaCyc_GH9O_4303_MONOMER, SeHA_C4448, MetaCyc_GH9O_5095_MONOMER, SeHA_C0483, MetaCyc_GH9O_3197_MONOMER, SeHA_C0058, SeHA_C0059, SeHA_C0060, SeHA_C0893, SeHA_C0895, SeHA_C3649, SeHA_C3650, SeHA_C3651, SeHA_C2098, SeHA_C3325, SeHA_C4642, MetaCyc_GH9O_3840_MONOMER, SeHA_C3316, MetaCyc_GH9O_3828_MONOMER, SeHA_C1431, SeHA_C1433, MetaCyc_GH9O_2034_MONOMER, SeHA_C1430, SeHA_C1432, MetaCyc_GH9O_2035_MONOMER, SeHA_C1434, MetaCyc_GH9O_2033_MONOMER, SeHA_C0822, SeHA_C3355, MetaCyc_GH9O_2833_MONOMER, MetaCyc_GH9O_3872_MONOMER, SeHA_C0363, MetaCyc_GH9O_3272_MONOMER, SeHA_C0364, MetaCyc_GH9O_3271_MONOMER, SeHA_C3371, SeHA_C3513, MetaCyc_GH9O_4006_MONOMER, SeHA_C1777, MetaCyc_GH9O_1685_MONOMER, SeHA_C1672, MetaCyc_GH9O_1806_MONOMER, SeHA_C4869, MetaCyc_GH9O_5611_MONOMER, SeHA_C3632

Subsystem: Arginine and proline metabolism